One subsystem of AGORA2 Rhizobium leguminosarum bv viciae WSM1481, a genome-scale metabolic model of Rhizobium leguminosarum bv viciae WSM1481, version 2.01: 17 reactions and 18 genes.

- L-aspartate + H2O + O2 -> Hydrogen peroxide + Ammonium + Oxaloacetate in the cytosol. L-aspartate oxidase (EC 1.4.3.16), encoded by RLEG19_RS0131285.
- L-aspartate + Fumarate -> H+ + Iminoaspartate + Succinate in the cytosol. L-aspartate oxidase (EC 1.4.3.16), no gene assigned.
- Dihydroxyacetone phosphate + Iminoaspartate -> 2 H2O + phosphate + quinolinate(2-) in the cytosol. quinolinate synthase (EC 4.1.99.-), encoded by RLEG19_RS0131280.
- 2 H+ + 5-Phospho-alpha-D-ribose 1-diphosphate + quinolinate(2-) -> CO2 + Nicotinate D-ribonucleotide + Diphosphate in the cytosol. Nicotinate-Nucleotide Diphosphorylase (Carboxylating) (EC 2.4.2.19), encoded by RLEG19_RS0131290.
- ATP + H+ + Nicotinate D-ribonucleotide -> Deamino-NAD+ + Diphosphate in the cytosol. Nicotinate-Nucleotide Adenylyltransferase (EC 2.7.7.1, 2.7.7.18), encoded by RLEG19_RS0113500.
- ATP + Deamino-NAD+ + Ammonium -> AMP + H+ + NAD+ + Diphosphate in the cytosol. NAD synthase (nh3) (EC 6.3.1.5, 6.3.5.1), encoded by RLEG19_RS0130875 or RLEG19_RS0102645 or RLEG19_RS0121145.
- ATP + Deamino-NAD+ + L-glutamine + H2O -> AMP + L-glutamate + H+ + NAD+ + Diphosphate in the cytosol. NAD Synthase (Glutamine-Hydrolysing) (EC 6.3.5.1), encoded by RLEG19_RS0102645.
- 5,6-Dimethylbenzimidazole + Nicotinate D-ribonucleotide -> N1-(5-Phospho-alpha-D-ribosyl)-5,6-dimethylbenzimidazole + H+ + Nicotinate in the cytosol. Nicotinate-nucleotide dimethylbenzimidazole phosphoribosyltransferase (EC 2.4.2.21), encoded by RLEG19_RS0103125.
- H+ + Nicotinate + 5-Phospho-alpha-D-ribose 1-diphosphate -> Nicotinate D-ribonucleotide + Diphosphate in the cytosol. NAPRTase (EC 2.4.2.11), encoded by RLEG19_RS0114790.
- H2O + Nicotinate D-ribonucleotide -> Nicotinate D-ribonucleoside + phosphate in the cytosol. Nicotinate D-Ribonucleotide Phosphohydrolase (EC 3.1.3.-, 3.1.3.5), encoded by RLEG19_RS0110020.
- H+ + Nicotinate + alpha-D-Ribose 1-phosphate <-> Nicotinate D-ribonucleoside + phosphate in the cytosol. nucleotide phosphatase (EC 2.4.2.1), encoded by RLEG19_RS0118945 or RLEG19_RS0114850.
- L-aspartate + O2 -> Hydrogen peroxide + H+ + Iminoaspartate in the cytosol. L-aspartate oxidase (EC 1.4.3.16), encoded by RLEG19_RS0131285.
- ATP + NAD+ -> ADP + H+ + NADP+ in the cytosol. NAD Kinase (EC 2.7.1.23), encoded by RLEG19_RS0123490.
- dTTP + NAD+ -> dTDP + H+ + NADP+ in the cytosol. NAD kinase (dTTP) (EC 2.7.1.23), encoded by RLEG19_RS0123490.
- phosphate + N-Ribosylnicotinamide <-> H+ + Nicotinamide + alpha-D-Ribose 1-phosphate in the cytosol. Purine-Nucleoside Phosphorylase (EC 2.4.2.-, 2.4.2.1), encoded by RLEG19_RS0118945 or RLEG19_RS0114850.
- H2O + Nicotinamide -> Nicotinate + Ammonium in the cytosol. nicotinamidase (EC 3.5.1.19), encoded by RLEG19_RS0105850.
- NAD+ + NADPH <-> NADH + NADP+ in the cytosol. NAD(P) transhydrogenase (B-specific) (EC 1.6.1.1), encoded by RLEG19_RS0124960 or (RLEG19_RS0110415 or RLEG19_RS0110420) or RLEG19_RS0110410.

Genes: RLEG19_RS0131285, RLEG19_RS0123490, RLEG19_RS0130875, RLEG19_RS0102645, RLEG19_RS0121145, RLEG19_RS0114790, RLEG19_RS0105850, RLEG19_RS0113500, RLEG19_RS0103125, RLEG19_RS0131290, RLEG19_RS0118945, RLEG19_RS0114850, RLEG19_RS0110020, RLEG19_RS0131280, RLEG19_RS0124960, RLEG19_RS0110415, RLEG19_RS0110420, RLEG19_RS0110410

Subsystem: NAD metabolism